Biosynthesis of secondary metabolites - Natronoglycomyces albus (part 2 of 3)
KEGG pathway nav01110
Organism: Natronoglycomyces albus (Prokaryotes > Bacteria > Actinomycetota > Natronoglycomyces)
Derived from the reference map by orthology, which does not show that the pathway is active here.

C10-C20 isoprenoid biosynthesis, bacteria (module M00364, partly present)
(1) Dimethylallyl diphosphate + Isopentenyl diphosphate <=> Geranyl diphosphate. Dimethylallyl diphosphate + Isopentenyl diphosphate <=> Diphosphate + Geranyl diphosphate (R01658, EC 2.5.1.1). Catalysed by geranylgeranyl diphosphate synthase, type I: JQS30_08645.
(2) Geranyl diphosphate + Isopentenyl diphosphate <=> trans,trans-Farnesyl diphosphate. Geranyl diphosphate + Isopentenyl diphosphate <=> Diphosphate + trans,trans-Farnesyl diphosphate (R02003, EC 2.5.1.10). Catalysed by geranylgeranyl diphosphate synthase, type I: JQS30_08645.
(3) trans,trans-Farnesyl diphosphate + Isopentenyl diphosphate <=> Geranylgeranyl diphosphate. trans,trans-Farnesyl diphosphate + Isopentenyl diphosphate <=> Diphosphate + Geranylgeranyl diphosphate (R02061, EC 2.5.1.29). Catalysed by geranylgeranyl diphosphate synthase, type I: JQS30_08645.

Further reactions
- OPC8-CoA <=> trans-2-Enoyl-OPC8-CoA. OPC8-CoA + FAD <=> trans-2-Enoyl-OPC8-CoA + FADH2 (R07888, EC 1.3.3.6). Catalysed by acyl-CoA oxidase: JQS30_06230.
- 3-Oxo-OPC8-CoA <=> OPC6-CoA. OPC6-CoA + Acetyl-CoA <=> CoA + 3-Oxo-OPC8-CoA (R07891, EC 2.3.1.16). Catalysed by acetyl-CoA acyltransferase: JQS30_00165, JQS30_05700.
- OPC6-CoA <=> trans-2-Enoyl-OPC6-CoA. OPC6-CoA + FAD <=> trans-2-Enoyl-OPC6-CoA + FADH2 (R07892, EC 1.3.3.6). Catalysed by acyl-CoA oxidase: JQS30_06230.
- 3-Oxo-OPC6-CoA <=> OPC4-CoA. OPC4-CoA + Acetyl-CoA <=> CoA + 3-Oxo-OPC6-CoA (R07895, EC 2.3.1.16). Catalysed by acetyl-CoA acyltransferase: JQS30_00165, JQS30_05700.
- OPC4-CoA <=> trans-2-Enoyl-OPC4-CoA. OPC4-CoA + FAD <=> trans-2-Enoyl-OPC4-CoA + FADH2 (R07896, EC 1.3.3.6). Catalysed by acyl-CoA oxidase: JQS30_06230.
- 3-Oxo-OPC4-CoA <=> (+)-7-Isojasmonic acid CoA. (+)-7-Isojasmonic acid CoA + Acetyl-CoA <=> CoA + 3-Oxo-OPC4-CoA (R07899, EC 2.3.1.16). Catalysed by acetyl-CoA acyltransferase: JQS30_00165, JQS30_05700.
- Acetyl-CoA <=> Acetoacetyl-CoA. 2 Acetyl-CoA <=> CoA + Acetoacetyl-CoA (R00238, EC 2.3.1.16, 2.3.1.9). Catalysed by acetyl-CoA C-acetyltransferase: JQS30_03410; acetyl-CoA acyltransferase: JQS30_00165, JQS30_05700.
- trans-Anhydromevalonate 5-phosphate <=> Isopentenyl phosphate. trans-Anhydromevalonate 5-phosphate <=> Isopentenyl phosphate + CO2 (R12895, EC 4.1.1.126). Catalysed by flavin prenyltransferase: JQS30_02510.
- (1R,10aS)-1,4,10,10a-Tetrahydrophenazine-1-carboxylate <=> (10aS)-10,10a-Dihydrophenazine-1-carboxylate. (1R,10aS)-1,4,10,10a-Tetrahydrophenazine-1-carboxylate + Oxygen <=> (10aS)-10,10a-Dihydrophenazine-1-carboxylate + Hydrogen peroxide (R11491, EC 1.10.3.16). Catalysed by dihydrophenazinedicarboxylate synthase: phzG (JQS30_14025).
- Chorismate <=> Isochorismate (R01717, EC 5.4.4.2). Catalysed by isochorismate synthase: JQS30_09095.
- Glycolate + Oxygen <=> Glyoxylate + Hydrogen peroxide (R00475, EC 1.1.3.15). Catalysed by glycolate dehydrogenase FAD-linked subunit: JQS30_16575.
- Hydrogen peroxide <=> Oxygen. 2 Hydrogen peroxide <=> Oxygen + 2 H2O (R00009, EC 1.11.1.6). Catalysed by catalase: JQS30_12895, JQS30_16060.
- Glyoxylate + L-Glutamate <=> 2-Oxoglutarate + Glycine. Glycine + 2-Oxoglutarate <=> Glyoxylate + L-Glutamate (R00372, EC 2.6.1.-). Catalysed by 2-aminoadipate transaminase: JQS30_00155, JQS30_16730.
- Glycine <=> L-Serine. 5,10-Methylenetetrahydrofolate + Glycine + H2O <=> Tetrahydrofolate + L-Serine (R00945, EC 2.1.2.1). Catalysed by glycine hydroxymethyltransferase: JQS30_14810.
- Glycine <=> Ammonia. Glycine + Tetrahydrofolate + NAD+ <=> 5,10-Methylenetetrahydrofolate + Ammonia + CO2 + NADH + H+ (R01221, EC 1.4.1.27). Catalysed by glycine cleavage system P protein (glycine dehydrogenase): gcvP (JQS30_08080); dihydrolipoyl dehydrogenase: lpdA (JQS30_05435); glycine cleavage system T protein (aminomethyltransferase): gcvT (JQS30_05450); glycine cleavage system H protein: gcvH (JQS30_08100).
- Demethylmenaquinol <=> Menaquinol. Demethylmenaquinol + S-Adenosyl-L-methionine <=> Menaquinol + S-Adenosyl-L-homocysteine (R09736, EC 2.1.1.163). Catalysed by demethylmenaquinone methyltransferase / 2-methoxy-6-polyprenyl-1,4-benzoquinol methylase: JQS30_02635.
- 4-Hydroxybenzoate + all-trans-Polyprenyl diphosphate <=> 4-Hydroxy-3-polyprenylbenzoate. all-trans-Polyprenyl diphosphate + 4-Hydroxybenzoate <=> 4-Hydroxy-3-polyprenylbenzoate + Diphosphate (R05000, EC 2.5.1.39). Catalysed by 4-hydroxybenzoate polyprenyltransferase: JQS30_02500.
- 4-Hydroxy-3-polyprenylbenzoate <=> 2-Polyprenylphenol. 2-Polyprenylphenol + CO2 <=> 4-Hydroxy-3-polyprenylbenzoate (R04985, EC 4.1.1.98). Catalysed by 4-hydroxy-3-polyprenylbenzoate decarboxylase: JQS30_02505; flavin prenyltransferase: JQS30_02510.
- 2-Methoxy-6-all-trans-polyprenyl-1,4-benzoquinol <=> 5-Methoxy-2-methyl-3-(all-trans-polyprenyl)benzene-1,4-diol. S-Adenosyl-L-methionine + 2-Methoxy-6-all-trans-polyprenyl-1,4-benzoquinol <=> S-Adenosyl-L-homocysteine + 5-Methoxy-2-methyl-3-(all-trans-polyprenyl)benzene-1,4-diol (R09737, EC 2.1.1.201). Catalysed by demethylmenaquinone methyltransferase / 2-methoxy-6-polyprenyl-1,4-benzoquinol methylase: JQS30_02635.
- D-Fructose 6-phosphate <=> D-Mannose 6-phosphate. D-Mannose 6-phosphate <=> D-Fructose 6-phosphate (R00772, EC 5.3.1.8). Catalysed by mannose-6-phosphate isomerase: manA (JQS30_02930); glucose/mannose-6-phosphate isomerase: JQS30_02935.
- D-Mannose 6-phosphate <=> D-Mannose 1-phosphate (R01818, EC 5.4.2.8). Catalysed by phosphomannomutase: JQS30_02240, JQS30_02945.
- D-Mannose 1-phosphate <=> GDP-mannose. GTP + D-Mannose 1-phosphate <=> Diphosphate + GDP-mannose (R00885, EC 2.7.7.13). Catalysed by mannose-1-phosphate guanylyltransferase: JQS30_02970.
- GDP-mannose <=> GDP-L-galactose (R00889, EC 5.1.3.18). Catalysed by GDP-D-mannose 3', 5'-epimerase: JQS30_10440.
- Anthraniloyl-CoA <=> 2-Methylquinolin-4-ol. Anthraniloyl-CoA + 2 Malonyl-CoA <=> 2-Methylquinolin-4-ol + 3 CO2 + 3 CoA (R12049, EC 2.3.1.-). Catalysed by acyl carrier protein: JQS30_06210, JQS30_10380.
- Indoleglycerol phosphate <=> Indole. Indoleglycerol phosphate <=> Indole + D-Glyceraldehyde 3-phosphate (R02340, EC 4.2.1.20). Catalysed by tryptophan synthase alpha chain: JQS30_10465; tryptophan synthase beta chain: trpB.
- L-Methionine <=> S-Adenosyl-L-methionine. Orthophosphate + Diphosphate + S-Adenosyl-L-methionine <=> ATP + L-Methionine + H2O (R00177, EC 2.5.1.6). Catalysed by S-adenosylmethionine synthetase: JQS30_06925.
- O-Phospho-L-serine <=> N-[(2S)-2-Amino-2-carboxyethyl]-L-glutamate. O-Phospho-L-serine + L-Glutamate <=> N-[(2S)-2-Amino-2-carboxyethyl]-L-glutamate + Orthophosphate (R11705, EC 2.5.1.140). Catalysed by N-(2-amino-2-carboxyethyl)-L-glutamate synthase: JQS30_03955.
- 2-[(L-Alanin-3-ylcarbamoyl)methyl]-2-hydroxybutanedioate <=> 2-[(2-Aminoethylcarbamoyl)methyl]-2-hydroxybutanedioate. 2-[(L-Alanin-3-ylcarbamoyl)methyl]-2-hydroxybutanedioate <=> 2-[(2-Aminoethylcarbamoyl)methyl]-2-hydroxybutanedioate + CO2 (R12309, EC 4.1.1.117). Catalysed by 2-[(L-alanin-3-ylcarbamoyl)methyl]-2-hydroxybutanedioate decarboxylase: JQS30_07790.
- Phosphoenolpyruvate <=> 3-Phosphonopyruvate (R00661, EC 5.4.2.9). Catalysed by phosphoenolpyruvate phosphomutase / 2-hydroxyethylphosphonate cytidylyltransferase: aepX (JQS30_13655).
- 3-Phosphonopyruvate <=> Phosphonoacetaldehyde. 3-Phosphonopyruvate <=> Phosphonoacetaldehyde + CO2 (R04053, EC 4.1.1.82). Catalysed by phosphonopyruvate decarboxylase: aepY (JQS30_13660).
- 2-Hydroxyethylphosphonate <=> Cytidine 5'-{[hydroxy(2-hydroxyethyl)phosphonoyl]phosphate}. 2-Hydroxyethylphosphonate + CTP <=> Cytidine 5'-{[hydroxy(2-hydroxyethyl)phosphonoyl]phosphate} + Diphosphate (R12498, EC 2.7.7.104). Catalysed by phosphoenolpyruvate phosphomutase / 2-hydroxyethylphosphonate cytidylyltransferase: aepX.
- dTDP-glucose <=> dTDP-4-oxo-6-deoxy-D-glucose. dTDP-glucose <=> dTDP-4-oxo-6-deoxy-D-glucose + H2O (R06513, EC 4.2.1.46). Catalysed by dTDP-glucose 4,6-dehydratase: JQS30_14845.
- L-Lysine <=> N6-Hydroxy-L-lysine. L-Lysine + Oxygen + NADPH + H+ <=> N6-Hydroxy-L-lysine + NADP+ + H2O (R00448, EC 1.14.13.59). Catalysed by lysine N6-hydroxylase: JQS30_08325.
- Fe-coproporphyrin III <=> Heme. Fe-coproporphyrin III + 2 Hydrogen peroxide <=> Heme + 2 CO2 + 4 H2O (R11522, EC 1.3.98.5). Catalysed by hydrogen peroxide-dependent heme synthase: JQS30_05720.
- L-Arogenate <=> L-Phenylalanine. L-Arogenate <=> L-Phenylalanine + H2O + CO2 (R00691, EC 4.2.1.51). Catalysed by prephenate dehydratase: pheA.
- L-Histidine => Hercynine. L-Histidine + 3 S-Adenosyl-L-methionine + H+ <=> Hercynine + 3 S-Adenosyl-L-homocysteine (R01169, EC 2.1.1.44). Catalysed by L-histidine Nalpha-methyltransferase: egtD (JQS30_12780).
- Acyl-carrier protein + Malonyl-CoA <=> Malonyl-[acyl-carrier protein]. Malonyl-CoA + Acyl-carrier protein <=> CoA + Malonyl-[acyl-carrier protein] (R01626, EC 2.3.1.39). Catalysed by [acyl-carrier-protein] S-malonyltransferase: JQS30_10370.
- Ultra-long-chain mono-unsaturated trans-2-enoyl-[acyl-carrier protein] <=> Ultra-long-chain mono-unsaturated acyl-[acyl-carrier protein]. Ultra-long-chain mono-unsaturated acyl-[acyl-carrier protein] + NAD+ <=> Ultra-long-chain mono-unsaturated trans-2-enoyl-[acyl-carrier protein] + NADH + H+ (R13269, EC 1.3.1.118). Catalysed by meromycolic acid enoyl-[acyl-carrier protein] reductase: fabI (JQS30_07095).
- Ultra-long-chain di-unsaturated trans-2-enoyl-[acyl-carrier protein] <=> Ultra-long-chain di-unsaturated acyl-[acyl-carrier protein]. Ultra-long-chain di-unsaturated acyl-[acyl-carrier protein] + NAD+ <=> Ultra-long-chain di-unsaturated trans-2-enoyl-[acyl-carrier protein] + NADH + H+ (R13273, EC 1.3.1.118). Catalysed by meromycolic acid enoyl-[acyl-carrier protein] reductase: fabI.
- Acetyl-CoA <=> Malonyl-CoA. ATP + Acetyl-CoA + HCO3- <=> ADP + Orthophosphate + Malonyl-CoA (R00742, EC 6.4.1.2). Catalysed by acetyl-CoA carboxylase biotin carboxyl carrier protein: JQS30_11670; acetyl-CoA/propionyl-CoA/long-chain acyl-CoA carboxylase, biotin carboxylase, biotin carboxyl carrier protein: JQS30_14735; acetyl-CoA/propionyl-CoA carboxylase carboxyl transferase subunit: JQS30_10390.
- Acetaldehyde <=> Acetate. Acetaldehyde + NAD+ + H2O <=> Acetate + NADH + H+ (R00710, EC 1.2.1.3). Catalysed by aldehyde dehydrogenase (NAD+): JQS30_02110, JQS30_16050.
- Acetate <=> Acetyl-CoA. ATP + Acetate + CoA <=> AMP + Diphosphate + Acetyl-CoA (R00235, EC 6.2.1.1). Catalysed by acetyl-CoA synthetase: acs (JQS30_01935).
- Propanoyl-CoA + Acetyl-CoA <=> 2-Methylacetoacetyl-CoA. Propanoyl-CoA + Acetyl-CoA <=> CoA + 2-Methylacetoacetyl-CoA (R00927, EC 2.3.1.16). Catalysed by acetyl-CoA acyltransferase: JQS30_00165, JQS30_05700.
- cis-beta-D-Glucosyl-2-hydroxycinnamate <=> cis-2-Hydroxycinnamate. cis-beta-D-Glucosyl-2-hydroxycinnamate + H2O <=> cis-2-Hydroxycinnamate + D-Glucose (R04998, EC 3.2.1.21). Catalysed by beta-glucosidase: JQS30_11295.
- Malonyl-CoA <=> Dodecanoyl-[acyl-carrier protein]. Malonyl-CoA + Acetyl-CoA <=> Dodecanoyl-[acyl-carrier protein] (R11671). Catalysed by 3-oxoacyl-[acyl-carrier protein] reductase: JQS30_08990, JQS30_12505, JQS30_13810, JQS30_15070; [acyl-carrier-protein] S-malonyltransferase: JQS30_10370.
- L-Aspartate <=> Oxaloacetate. L-Aspartate + 2-Oxoglutarate <=> Oxaloacetate + L-Glutamate (R00355, EC 2.6.1.1). Catalysed by aspartate aminotransferase: JQS30_11055.
- Glycerone phosphate <=> sn-Glycerol 1-phosphate. sn-Glycerol 1-phosphate + NAD+ <=> Glycerone phosphate + NADH + H+ (R05679, EC 1.1.1.261). Catalysed by glycerol-1-phosphate dehydrogenase [NAD(P)+]: JQS30_15190.
- Glycerone phosphate <=> sn-Glycerol 1-phosphate. sn-Glycerol 1-phosphate + NADP+ <=> Glycerone phosphate + NADPH + H+ (R05680, EC 1.1.1.261). Catalysed by glycerol-1-phosphate dehydrogenase [NAD(P)+]: JQS30_15190.
- Pyruvate <=> Phosphoenolpyruvate. ATP + Pyruvate <=> ADP + Phosphoenolpyruvate (R00200, EC 2.7.1.40). Catalysed by pyruvate kinase: pyk (JQS30_09175).
- Pyruvate <=> Acetyl-CoA. Pyruvate + CoA + NAD+ <=> Acetyl-CoA + CO2 + NADH + H+ (R00209, EC 1.2.1.104). Catalysed by pyruvate dehydrogenase E1 component: aceE (JQS30_10355); dihydrolipoyl dehydrogenase: lpdA; pyruvate dehydrogenase E2 component (dihydrolipoyllysine-residue acetyltransferase): sucB (JQS30_05430).
- Pyruvate <=> Acetyl-CoA. 2 Reduced ferredoxin + Acetyl-CoA + CO2 + 2 H+ <=> 2 Oxidized ferredoxin + Pyruvate + CoA (R01196, EC 1.2.7.11). Catalysed by 2-oxoglutarate/2-oxoacid ferredoxin oxidoreductase subunit alpha: JQS30_02745; 2-oxoglutarate/2-oxoacid ferredoxin oxidoreductase subunit beta: JQS30_02740.
- Oxaloacetate <=> Phosphoenolpyruvate. GTP + Oxaloacetate <=> GDP + Phosphoenolpyruvate + CO2 (R00431, EC 4.1.1.32). Catalysed by phosphoenolpyruvate carboxykinase (GTP): JQS30_02850.
- Oxaloacetate <=> Phosphoenolpyruvate. ITP + Oxaloacetate <=> IDP + Phosphoenolpyruvate + CO2 (R00726, EC 4.1.1.32). Catalysed by phosphoenolpyruvate carboxykinase (GTP): JQS30_02850.
- 4-Coumarate <=> 4-Hydroxystyrene. 4-Coumarate <=> 4-Hydroxystyrene + CO2 (R02952, EC 4.1.1.102). Catalysed by flavin prenyltransferase: JQS30_02510.
- L-Tyrosine <=> 3-(4-Hydroxyphenyl)pyruvate. L-Tyrosine + 2-Oxoglutarate <=> 3-(4-Hydroxyphenyl)pyruvate + L-Glutamate (R00734, EC 2.6.1.1, 2.6.1.9). Catalysed by aspartate aminotransferase: JQS30_11055; histidinol-phosphate aminotransferase: hisC, JQS30_10545.
- Isopentenyl diphosphate + Geranyl diphosphate <=> 2-cis,6-trans-Farnesyl diphosphate. Geranyl diphosphate + Isopentenyl diphosphate <=> 2-cis,6-trans-Farnesyl diphosphate + Diphosphate (R08528, EC 2.5.1.68). Catalysed by short-chain Z-isoprenyl diphosphate synthase: JQS30_02845.
- 2-cis,6-trans-Farnesyl diphosphate <=> trans,polycis-Polyprenyl diphosphate. 2-cis,6-trans-Farnesyl diphosphate + n Isopentenyl diphosphate <=> n Diphosphate + trans,polycis-Polyprenyl diphosphate (R09731, EC 2.5.1.88). Catalysed by trans,polycis-polyprenyl diphosphate synthase: JQS30_11505.
- Dimethylallyl diphosphate <=> tRNA containing 6-isopentenyladenosine. Dimethylallyl diphosphate + tRNA adenine <=> Diphosphate + tRNA containing 6-isopentenyladenosine (R01122, EC 2.5.1.75). Catalysed by tRNA dimethylallyltransferase: miaA (JQS30_05815).
- Dimethylallyl diphosphate <=> 1-Hydroxy-2-methyl-2-butenyl 4-diphosphate. Dimethylallyl diphosphate + 2 Oxidized ferredoxin + H2O <=> 1-Hydroxy-2-methyl-2-butenyl 4-diphosphate + 2 Reduced ferredoxin + 2 H+ (R08210, EC 1.17.7.4). Catalysed by 4-hydroxy-3-methylbut-2-en-1-yl diphosphate reductase: JQS30_12755.
- Chorismate <=> 3-[(1-Carboxyvinyl)oxy]benzoate. Chorismate <=> 3-[(1-Carboxyvinyl)oxy]benzoate + H2O (R10666, EC 4.2.1.151). Catalysed by chorismate dehydratase: JQS30_01990.
- 3-[(1-Carboxyvinyl)oxy]benzoate <=> 6-Amino-6-deoxyfutalosine. S-Adenosyl-L-methionine + 3-[(1-Carboxyvinyl)oxy]benzoate + H2O <=> 6-Amino-6-deoxyfutalosine + L-Methionine + HCO3- (R10667, EC 2.5.1.120). Catalysed by aminodeoxyfutalosine synthase: mqnE (JQS30_01965).
- Dehypoxanthine futalosine <=> Cyclic dehypoxanthine futalosine. Dehypoxanthine futalosine + S-Adenosyl-L-methionine <=> Cyclic dehypoxanthine futalosine + 5'-Deoxyadenosine + L-Methionine (R08588, EC 1.21.98.1). Catalysed by cyclic dehypoxanthinyl futalosine synthase: mqnC (JQS30_02000).
- Cyclic dehypoxanthine futalosine <=> 1,4-Dihydroxy-6-naphthoate. Cyclic dehypoxanthine futalosine <=> 1,4-Dihydroxy-6-naphthoate + Glycerone (R08589, EC 4.1.99.29). Catalysed by 5,8-dihydroxy-2-naphthoate synthase: JQS30_00555.
- Menaquinone <=> Menaquinol. Menaquinone + H+ + NADH <=> Menaquinol + NAD+ (R02964, EC 1.6.5.2). Catalysed by NAD(P)H dehydrogenase (quinone): JQS30_00360; NAD(P)H dehydrogenase (quinone): wrbA (JQS30_11255).
- 6-Amino-6-deoxyfutalosine <=> Futalosine. 6-Amino-6-deoxyfutalosine + H2O <=> Futalosine + Ammonia (R10695, EC 3.5.4.40). Catalysed by aminodeoxyfutalosine deaminase: JQS30_02625.
- Futalosine <=> Dehypoxanthine futalosine. Futalosine + H2O <=> Dehypoxanthine futalosine + Hypoxanthine (R08587, EC 3.2.2.26). Catalysed by futalosine hydrolase: mqnB (JQS30_00550).
- (1R,6R)-1,4,5,5a,6,9-Hexahydrophenazine-1,6-dicarboxylate <=> (1R,10aS)-1,4,10,10a-Tetrahydrophenazine-1,6-dicarboxylate. (1R,6R)-1,4,5,5a,6,9-Hexahydrophenazine-1,6-dicarboxylate + Oxygen <=> (1R,10aS)-1,4,10,10a-Tetrahydrophenazine-1,6-dicarboxylate + Hydrogen peroxide (R11489, EC 1.10.3.16). Catalysed by dihydrophenazinedicarboxylate synthase: phzG.
- (1R,10aS)-1,4,10,10a-Tetrahydrophenazine-1,6-dicarboxylate <=> (5aS)-5,5a-Dihydrophenazine-1,6-dicarboxylate. (1R,10aS)-1,4,10,10a-Tetrahydrophenazine-1,6-dicarboxylate + Oxygen <=> (5aS)-5,5a-Dihydrophenazine-1,6-dicarboxylate + Hydrogen peroxide (R11490, EC 1.10.3.16). Catalysed by dihydrophenazinedicarboxylate synthase: phzG.
- Isochorismate <=> (2S,3S)-2,3-Dihydro-2,3-dihydroxybenzoate. Isochorismate + H2O <=> (2S,3S)-2,3-Dihydro-2,3-dihydroxybenzoate + Pyruvate (R03037, EC 3.3.2.1). Catalysed by bifunctional isochorismate lyase / aryl carrier protein: JQS30_09085.
- (2S,3S)-2,3-Dihydro-2,3-dihydroxybenzoate <=> 2,3-Dihydroxybenzoate. (2S,3S)-2,3-Dihydro-2,3-dihydroxybenzoate + NAD+ <=> 2,3-Dihydroxybenzoate + NADH + H+ (R01505, EC 1.3.1.28). Catalysed by 2,3-dihydro-2,3-dihydroxybenzoate dehydrogenase: JQS30_09100.
- 2,3-Dihydroxybenzoate <=> Enterochelin. 6 ATP + 3 2,3-Dihydroxybenzoate + 3 L-Serine <=> Enterochelin + 6 AMP + 6 Diphosphate (R07644, EC 6.3.2.14). Catalysed by bifunctional isochorismate lyase / aryl carrier protein: JQS30_09085; 2,3-dihydroxybenzoate---[aryl-carrier protein] ligase: JQS30_09090.
- Phylloquinol <=> Phylloquinone. Phylloquinone + NADH + H+ <=> Phylloquinol + NAD+ (R03816, EC 1.6.5.2). Catalysed by NAD(P)H dehydrogenase (quinone): JQS30_00360; NAD(P)H dehydrogenase (quinone): wrbA.
- L-Valine <=> 3-Methyl-2-oxobutanoic acid. L-Valine + H2O + NAD+ <=> 3-Methyl-2-oxobutanoic acid + Ammonia + NADH + H+ (R01434, EC 1.4.1.23). Catalysed by valine dehydrogenase (NAD+): JQS30_16150.
- 2-Oxoglutarate <=> Succinyl-CoA. 2 Reduced ferredoxin + Succinyl-CoA + CO2 + 2 H+ <=> 2 Oxidized ferredoxin + 2-Oxoglutarate + CoA (R01197, EC 1.2.7.11, 1.2.7.3). Catalysed by 2-oxoglutarate/2-oxoacid ferredoxin oxidoreductase subunit alpha: JQS30_02745; 2-oxoglutarate/2-oxoacid ferredoxin oxidoreductase subunit beta: JQS30_02740.
- 2-Oxoglutarate <=> Succinyl-CoA. 2-Oxoglutarate + CoA + NAD+ <=> Succinyl-CoA + CO2 + NADH + H+ (R08549, EC 1.2.1.105). Catalysed by dihydrolipoyl dehydrogenase: lpdA; multifunctional 2-oxoglutarate metabolism enzyme: JQS30_11600.
- L-Glutamate <=> 2-Oxoglutarate. 2 L-Glutamate + NADP+ <=> L-Glutamine + 2-Oxoglutarate + NADPH + H+ (R00114, EC 1.4.1.13). Catalysed by glutamate synthase (NADPH) large chain: gltB (JQS30_09190); glutamate synthase (NADPH) small chain: JQS30_09185.
- L-Glutamate <=> N-Acetyl-L-glutamate. Acetyl-CoA + L-Glutamate <=> CoA + N-Acetyl-L-glutamate (R00259, EC 2.3.1.1). Catalysed by glutamate N-acetyltransferase / amino-acid N-acetyltransferase: argJ (JQS30_09845).
- N-Acetyl-L-glutamate <=> N-Acetyl-L-glutamate 5-phosphate. ATP + N-Acetyl-L-glutamate <=> ADP + N-Acetyl-L-glutamate 5-phosphate (R02649, EC 2.7.2.8). Catalysed by acetylglutamate kinase: argB (JQS30_09840), JQS30_10080.
- L-Glutamate + L-Aspartate 4-semialdehyde <=> 2-Oxoglutarate + L-2,4-Diaminobutanoate (R06977, EC 2.6.1.76). Catalysed by diaminobutyrate-2-oxoglutarate transaminase: ectB (JQS30_12460).
- Uroporphyrinogen I <=> Coproporphyrinogen I. Uroporphyrinogen I <=> Coproporphyrinogen I + 4 CO2 (R04972, EC 4.1.1.37). Catalysed by uroporphyrinogen decarboxylase: hemE.
- Coproporphyrinogen III <=> Coproporphyrin III. Coproporphyrinogen III + 3 Oxygen <=> Coproporphyrin III + 3 Hydrogen peroxide (R04178, EC 1.3.3.15). Catalysed by protoporphyrinogen/coproporphyrinogen III oxidase: hemG.
- Heme <=> Heme O. Heme + H2O + trans,trans-Farnesyl diphosphate <=> Heme O + Diphosphate (R07411, EC 2.5.1.141). Catalysed by heme o synthase: JQS30_08475.
- Heme O <=> Heme A. Heme O + H2O + 2 Acceptor <=> Heme A + 2 Reduced acceptor (R07412, EC 1.17.99.9). Catalysed by heme a synthase: JQS30_08470.
- Heme <=> Biliverdin. Heme + 6 Reduced ferredoxin + 3 Oxygen + 6 H+ <=> Biliverdin + Fe2+ + CO + 6 Oxidized ferredoxin + 3 H2O (R11579, EC 1.14.15.20). Catalysed by heme oxygenase (biliverdin-producing, ferredoxin): JQS30_13360.
- 3-Phospho-D-glycerate <=> 3-Phospho-D-glyceroyl phosphate. ATP + 3-Phospho-D-glycerate <=> ADP + 3-Phospho-D-glyceroyl phosphate (R01512, EC 2.7.2.3). Catalysed by phosphoglycerate kinase: JQS30_08525.
- 3-Phospho-D-glycerate <=> 3-Phosphonooxypyruvate. 3-Phospho-D-glycerate + NAD+ <=> 3-Phosphonooxypyruvate + NADH + H+ (R01513, EC 1.1.1.95). Catalysed by D-3-phosphoglycerate dehydrogenase / 2-oxoglutarate reductase: JQS30_06785.
- L-Serine <=> Pyruvate. L-Serine <=> Pyruvate + Ammonia (R00220, EC 4.3.1.19). Catalysed by threonine dehydratase: JQS30_03365.
- O-Phospho-L-serine <=> 3-Phosphonooxypyruvate. O-Phospho-L-serine + 2-Oxoglutarate <=> 3-Phosphonooxypyruvate + L-Glutamate (R04173, EC 2.6.1.52). Catalysed by phosphoserine aminotransferase: JQS30_00255.
- L-Serine <=> L-Cysteine. L-Serine + Hydrogen sulfide <=> L-Cysteine + H2O (R00891, EC 4.2.1.22). Catalysed by cystathionine beta-synthase: JQS30_13010.
- L-Serine <=> L-Cystathionine. L-Serine + L-Homocysteine <=> L-Cystathionine + H2O (R01290, EC 4.2.1.22). Catalysed by cystathionine beta-synthase: JQS30_13010.
- L-Cystathionine <=> L-Homocysteine. L-Cystathionine + H2O <=> L-Homocysteine + Ammonia + Pyruvate (R01286, EC 4.4.1.13). Catalysed by cysteine-S-conjugate beta-lyase: JQS30_14180.
- L-Homocysteine <=> L-Methionine. 5-Methyltetrahydrofolate + L-Homocysteine <=> Tetrahydrofolate + L-Methionine (R00946, EC 2.1.1.13). Catalysed by 5-methyltetrahydrofolate--homocysteine methyltransferase: metH (JQS30_07445).
- 2-(2'-Methylthio)ethylmalic acid <=> 3-(2'-Methylthio)ethylmalic acid (R08620, EC 4.2.1.170). Catalysed by 3-isopropylmalate/(R)-2-methylmalate dehydratase large subunit: leuC.
- 2-Oxo-5-methylthiopentanoic acid <=> Homomethionine. 2-Oxo-5-methylthiopentanoic acid + L-Amino acid <=> Homomethionine + 2-Oxo acid (R08622, EC 2.6.1.-). Catalysed by branched-chain amino acid aminotransferase: JQS30_08670.
- L-Homocysteine <=> L-Methionine. 5-Methyltetrahydropteroyltri-L-glutamate + L-Homocysteine <=> Tetrahydropteroyltri-L-glutamate + L-Methionine (R04405, EC 2.1.1.14). Catalysed by 5-methyltetrahydropteroyltriglutamate--homocysteine methyltransferase: metE (JQS30_04360).
- D-Glycerate <=> 2-Phospho-D-glycerate. D-Glycerate + ATP <=> 2-Phospho-D-glycerate + ADP (R08572, EC 2.7.1.165). Catalysed by glycerate 2-kinase: JQS30_05845.
- 2-Phospho-D-glycerate <=> Phosphoenolpyruvate. 2-Phospho-D-glycerate <=> Phosphoenolpyruvate + H2O (R00658, EC 4.2.1.11). Catalysed by enolase 1/2/3: eno (JQS30_12435).
- 2-Phospho-D-glycerate <=> 3-Phospho-D-glycerate (R01518, EC 5.4.2.11). Catalysed by 2,3-bisphosphoglycerate-dependent phosphoglycerate mutase: JQS30_01815.
- Ammonia <=> L-Glutamine. L-Glutamine + H2O <=> L-Glutamate + Ammonia (R00256, EC 3.5.1.2, 6.3.5.5). Catalysed by carbamoyl-phosphate synthase large subunit: carB; carbamoyl-phosphate synthase small subunit: carA; phosphoribosylformylglycinamidine synthase subunit PurQ / glutaminase: purQ (JQS30_16485).
- Acarbose <=> Acarbose 7IV-phosphate. ATP + Acarbose <=> ADP + Acarbose 7IV-phosphate (R11184, EC 2.7.1.187). Catalysed by acarbose 7IV-phosphotransferase: JQS30_11260.
- L-Proline <=> (S)-1-Pyrroline-5-carboxylate. L-Proline + NAD+ <=> (S)-1-Pyrroline-5-carboxylate + NADH + H+ (R01248, EC 1.5.1.2). Catalysed by pyrroline-5-carboxylate reductase: proC (JQS30_07300), JQS30_13140.
- L-Proline <=> (S)-1-Pyrroline-5-carboxylate. L-Proline + NADP+ <=> (S)-1-Pyrroline-5-carboxylate + NADPH + H+ (R01251, EC 1.5.1.2). Catalysed by pyrroline-5-carboxylate reductase: proC, JQS30_13140.
- L-Proline <=> (S)-1-Pyrroline-5-carboxylate. L-Proline + Quinone <=> (S)-1-Pyrroline-5-carboxylate + Hydroquinone (R01253, EC 1.5.5.2). Catalysed by proline dehydrogenase: JQS30_02440.
